Cysteine Metabolism in Bacteroides coprosuis DSM 18011
Subsystem of EMBL GEMs Bacteroides coprosuis DSM 18011, a genome-scale metabolic model of Bacteroides coprosuis DSM 18011. It holds 8 reactions and 15 genes.
The model file names no subsystems; reactions are grouped by the subsystem or pathway that their identifiers have in BiGG, VMH, KEGG or MetaCyc, so a group may be only a fragment of its pathway.

reaction | equation | compartment | EC | gene rule | PMID
Alanyl aminopeptidase (cys-gly) | Cys-Gly + H2O → L-Cysteine + Glycine | cytosol | 3.4.13.18 | WP_006744084.1 or WP_006744797.1 | -
Cysteine transaminase | 2-Oxoglutarate + L-Cysteine ⇌ L-Glutamate + Mercaptopyruvate | cytosol | 2.6.1.3 | WP_006743508.1 | -
Sulfate adenyltransferase | ATP + GTP + H2O + Sulfate → Adenosine 5'-phosphosulfate + GDP + Phosphate + Diphosphate | cytosol | 2.7.7.4 | WP_006743884.1 or (WP_006745484.1 and WP_006745485.1) | -
Adenylyl-sulfate kinase | Adenosine 5'-phosphosulfate + ATP → ADP + H+ + 3'-Phosphoadenylyl sulfate | cytosol | 2.7.1.25 | WP_006745192.1 or WP_006745486.1 | -
Phosphoadenylyl-sulfate reductase (thioredoxin) | 3'-Phosphoadenylyl sulfate + Reduced thioredoxin → 2 H+ + Adenosine 3',5'-bisphosphate + Sulfite + Oxidized thioredoxin | cytosol | 1.8.4.8 | WP_006744045.1 | -
3',5'-bisphosphate nucleotidase | H2O + Adenosine 3',5'-bisphosphate → AMP + Phosphate | cytosol | 3.1.3.7 | WP_006744073.1 or WP_006745488.1 | -
Serine O-acetyltransferase | Acetyl-CoA + L-Serine ⇌ O-Acetyl-L-serine + CoA | cytosol | 2.3.1.30 | WP_006743693.1 or WP_006745202.1 | -
Cysteine synthase | O-Acetyl-L-serine + Hydrogen sulfide → Acetate + L-Cysteine + H+ | cytosol | 2.5.1.65 | WP_006743692.1 or WP_006744055.1 | -